# Sulfur cycle - Mixta hanseatica
KEGG pathway mhan01320
Organism: Mixta hanseatica (Prokaryotes > Bacteria > Enterobacteria > Mixta)
Derived from the reference map by orthology, which does not show that the pathway is active here.
Only part of this genome's gene assignments is listed here.
Class: Pathway map

Sulfur is one of the six most common chemical elements CHNOPS that constitute living organisms. This map shows a biogeochemical cycle of sulfur compounds and how different microorganisms are responsible for chemical transformations under different environments including atmospheric, hydrospheric and lithospheric environments. Details of chemical reactions and responsible enzymes are shown in map00920 for Sulfur metabolism. Here chemical transformations are represented by KEGG modules, including sulfur reduction from elemental sulfur to hydrogen sulfide by sulfur-reducing bacteria and archaea, sulfide oxidation from hydrogen sulfide to elemental sulfur by sulfur-oxidizing phototrophs, sulfur oxidataion from thiosulfate to sulfate by sulfur-oxidizing chemotrophs, dissimilatory sulfate reduction by sulfate-reducing bacteria and archaea, and assimilatory sulfate reduction by both prokaryotes and eukaryotes excluding animals.

## Assimilatory sulfate reduction, sulfate => H2S (module M00176, complete in this genome)
1. Sulfate => Adenylyl sulfate. ATP + Sulfate <=> Diphosphate + Adenylyl sulfate (R00529, EC 2.7.7.4). Catalysed by sulfate adenylyltransferase subunit 1: cysN (K6958_16305); sulfate adenylyltransferase subunit 2: cysD (K6958_16310).
2. Adenylyl sulfate => 3'-Phosphoadenylyl sulfate. ATP + Adenylyl sulfate <=> ADP + 3'-Phosphoadenylyl sulfate (R00509, EC 2.7.1.25). Catalysed by adenylylsulfate kinase: cysC (K6958_16300).
3. 3'-Phosphoadenylyl sulfate => Sulfite. Thioredoxin + 3'-Phosphoadenylyl sulfate <=> Thioredoxin disulfide + Sulfite + Adenosine 3',5'-bisphosphate (R02021, EC 1.8.4.8). Catalysed by phosphoadenosine phosphosulfate reductase: K6958_16330.
4. Sulfite => Hydrogen sulfide. Hydrogen sulfide + 3 NADP+ + 3 H2O <=> Sulfite + 3 NADPH + 3 H+ (R00858, EC 1.8.1.2). Catalysed by sulfite reductase (NADPH) flavoprotein alpha-component: cysJ (K6958_16340); sulfite reductase (NADPH) hemoprotein beta-component: cysI (K6958_16335).

## Further reactions
Hydrogen sulfide => L-Cysteine. O-Acetyl-L-serine + Hydrogen sulfide <=> L-Cysteine + Acetate (R00897, EC 2.5.1.47). Catalysed by cysteine synthase: K6958_05970, cysK (K6958_14520).

## Modules complete in this genome
Cysteine biosynthesis, serine => cysteine (M00021)
Assimilatory sulfate reduction, sulfate => H2S (M00176)
